Nucleotide salvage pathway in Escherichia coli KTE77
Subsystem of AGORA2 Escherichia coli KTE77, a genome-scale metabolic model of Escherichia coli KTE77, version 2.01. It holds 4 reactions and 6 genes.

1. Adenine Phosphoribosyltransferase, EC 2.4.2.7, 2.4.2.8
   Adenine + 5-Phospho-alpha-D-ribose 1-diphosphate → AMP + Diphosphate  (cytosol)
   Genes: WP_000127356.1 or A1UQ_RS17600

2. Guanine Phosphoribosyltransferase, EC 2.4.2.22, 2.4.2.7, 2.4.2.8
   Guanine + 5-Phospho-alpha-D-ribose 1-diphosphate → GMP + Diphosphate  (cytosol)
   Genes: A1UQ_RS19420 or A1UQ_RS18765

3. Hypoxanthine Phosphoribosyltransferase (Hypoxanthine), EC 2.4.2.8
   Hypoxanthine + 5-Phospho-alpha-D-ribose 1-diphosphate → IMP + Diphosphate  (cytosol)
   Genes: A1UQ_RS19420

4. uracil phosphoribosyltransferase, EC 2.4.2.9
   5-Phospho-alpha-D-ribose 1-diphosphate + uracil → Diphosphate + UMP  (cytosol)
   Genes: unknown gene and (WP_001295473.1 or A1UQ_RS07415)

Genes: WP_000127356.1, A1UQ_RS17600, A1UQ_RS19420, A1UQ_RS18765, WP_001295473.1, A1UQ_RS07415